Reactions with no subsystem in Bacteroides neonati MS4
Subsystem of EMBL GEMs Bacteroides neonati MS4, a genome-scale metabolic model of Bacteroides neonati MS4. It holds 13 reactions and 10 genes.

reaction | equation | compartment | EC | gene rule | PMID
Alcohol dehydrogenase (butanol) NADP depnedent | NADP+ + Butanol -> Butanal + H+ + NADPH | cytosol | 1.1.1, 1.1.1.-, 1.1.1.1 | WP_042368896.1 | -
Arsenate reductase (thioredoxin) | Arsenate + Reduced thioredoxin -> Arsenite + H2O + Oxidized thioredoxin | cytosol | 1.20.4.4 | WP_042369523.1 | -
Glutathione peroxidase | Oxidized glutathione + 2 H2O <-> 2 Reduced glutathione + Hydrogen peroxide | extracellular space | - | WP_042371002.1 | -
IMP cyclohydrolase | 5-Formamido-1-(5-phospho-D-ribosyl)imidazole-4-carboxamide -> H2O + IMP | cytosol | 3.5.4.10 | WP_042373556.1 | -
Phosphoglycerate kinase | 3-Phospho-D-glyceroyl phosphate + ADP <-> 3-Phospho-D-glycerate + ATP | cytosol | - | WP_042368237.1 | -
Phosphoglycerate mutase | 3-Phospho-D-glycerate <-> D-Glycerate 2-phosphate | cytosol | 5.4.2.12 | WP_042367008.1 | -
SCYSSL | 2 Reduced glutathione + S-Sulfo-L-cysteine <-> L-Cysteine + Oxidized glutathione + H+ + Sulfite | cytosol | - | - | -
Biomass reaction | 0.000215957 10-Formyltetrahydrofolate + 0.497466 L-Alanine + 0.000215957 S-Adenosyl-L-methionine + 0.286451 L-Arginine + 0.233442 L-Asparagine + 0.233442 L-Aspartate + 52.4155 ATP + 0.00504062 Calcium + 0.00504062 Chloride + 0.000557809 CoA + 9.68419e-05 Co2+ + 0.129292 CTP + 0.000686609 Cu2+ + 0.0886878 L-Cysteine + 0.0253397 DATP + 0.0261638 DCTP + 0.0261638 DGTP + 0.0253397 DTTP + 0.000215957 FAD + 0.00650293 Fe2+ + 0.00756142 Fe3+ + 0.254849 L-Glutamine + 0.254849 L-Glutamate + 0.59329 Glycine + 0.208303 GTP + 47.0666 H2O + 0.0917461 L-Histidine + 0.281354 L-Isoleucine + 0.189029 Potassium + 0.436303 L-Leucine + 0.332324 L-Lysine + 0.148832 L-Methionine + 0.00840103 Magnesium + 0.000215957 5,10-Methylenetetrahydrofolate + 0.000669178 Mn2+ + 9.68419e-05 Menaquinol 8 + 0.00177318 NAD+ + 0.000432883 NADP+ + 0.179414 L-Phenylalanine + 0.214074 L-Proline + 0.000215957 Pyridoxal 5'-phosphate + 0.000215957 Riboflavin + 0.208977 L-Serine + 0.004201 Sulfate + 0.000215957 5,6,7,8-Tetrahydrofolate + 0.000215957 Thiamine diphosphate + 0.245675 L-Threonine + 0.0550478 L-Tryptophan + 0.133541 L-Tyrosine + 0.0968419 Undecaprenyl-diphospho-N-acetylmuramoyl-(N-acetylglucosamine)-L-ala-D-glu-meso-2,6-diaminopimeloyl-D-ala-D-ala + 0.139553 UTP + 0.409798 L-Valine + 0.000330231 Zinc -> 52.2462 ADP + 52.2462 H+ + 52.242 Phosphate + 0.749462 Diphosphate | cytosol | - | - | -
Oxygen Independent coproporphyrinogen-III oxidase | 2 S-Adenosyl-L-methionine + Coproporphyrinogen III + 2 NADPH + 2 Ferredoxin (oxidized form 4:2) -> 2 CO2 + 2 5'-Deoxyadenosine + 2 H+ + 2 L-Methionine + 2 NADP+ + Protoporphyrinogen IX + 2 Ferredoxin (reduced form 4:2) | cytosol | - | WP_042371034.1 | -
Ferredoxin : nadp reductase | H+ + NADH + 2 NADP+ + Ferredoxin (reduced form 4:2) -> NAD+ + 2 NADPH + Ferredoxin (oxidized form 4:2) | cytosol | - | WP_042371288.1 | -
Pyruvate synthase | CoA + Pyruvate + Ferredoxin (oxidized form 4:2) <-> Acetyl-CoA + CO2 + H+ + Ferredoxin (reduced form 4:2) | cytosol | - | WP_042372859.1 | -
Cysteine transaminase irreversible | L-Glutamate + Mercaptopyruvate -> 2-Oxoglutarate + L-Cysteine | cytosol | 2.6.1.3 | - | -
LL-diaminopimelate aminotransferase | LL-2,6-Diaminoheptanedioate + 2-Oxoglutarate -> L-Glutamate + H+ + H2O + 2,3,4,5-Tetrahydrodipicolinate | cytosol | 2.6.1.83 | WP_042370058.1 | -

Genes: WP_042368896.1, WP_042369523.1, WP_042371034.1, WP_042370058.1, WP_042371288.1, WP_042371002.1, WP_042373556.1, WP_042368237.1, WP_042367008.1, WP_042372859.1